Pathway: Fatty acid biosynthesis - Nostoc sp. NIES-3756
KEGG pathway non00061
Organism: Nostoc sp. NIES-3756 (Prokaryotes > Bacteria > Cyanobacteriota > Nostoc)
Genes are placed on KEGG's reference pathway by orthology. The organism may not use every step.
Class: Metabolism > Lipid metabolism

[Fatty acid biosynthesis, elongation (module M00083, complete in this genome)]
(1) Acetyl-[acyl-carrier protein] + Malonyl-[acyl-carrier protein] => Acetoacetyl-[acp]. Acetyl-[acyl-carrier protein] + Malonyl-[acyl-carrier protein] <=> Acetoacetyl-[acp] + CO2 + Acyl-carrier protein (R04355, EC 2.3.1.179). Catalysed by 3-oxoacyl-[acyl-carrier-protein] synthase II: NOS3756_11960, NOS3756_15320.
(2) Acetoacetyl-[acp] <=> (3R)-3-Hydroxybutanoyl-[acyl-carrier protein]. (3R)-3-Hydroxybutanoyl-[acyl-carrier protein] + NADP+ <=> Acetoacetyl-[acp] + NADPH + H+ (R04533, EC 1.1.1.100). Catalysed by 3-oxoacyl-[acyl-carrier protein] reductase: NOS3756_01030, fabG (NOS3756_54970).
(3) (3R)-3-Hydroxybutanoyl-[acyl-carrier protein] <=> But-2-enoyl-[acyl-carrier protein]. (3R)-3-Hydroxybutanoyl-[acyl-carrier protein] <=> But-2-enoyl-[acyl-carrier protein] + H2O (R04428, EC 4.2.1.59). Catalysed by 3-hydroxyacyl-[acyl-carrier-protein] dehydratase: fabZ (NOS3756_45740).
(4) But-2-enoyl-[acyl-carrier protein] <=> Butyryl-[acp]. Butyryl-[acp] + NAD+ <=> But-2-enoyl-[acyl-carrier protein] + NADH + H+ (R04429, EC 1.3.1.9). Catalysed by enoyl-[acyl-carrier protein] reductase I: NOS3756_03420. Alternatively: Butyryl-[acp] + NADP+ <=> But-2-enoyl-[acyl-carrier protein] + NADPH + H+ (R04430, EC 1.3.1.10, 1.3.1.104). Catalysed by enoyl-[acyl-carrier protein] reductase I: NOS3756_03420; enoyl-[acyl-carrier protein] reductase III: NOS3756_03710.
(5) Butyryl-[acp] + Malonyl-[acyl-carrier protein] => 3-Oxohexanoyl-[acp]. Butyryl-[acp] + Malonyl-[acyl-carrier protein] <=> 3-Oxohexanoyl-[acp] + CO2 + Acyl-carrier protein (R04952, EC 2.3.1.179). Catalysed by 3-oxoacyl-[acyl-carrier-protein] synthase II: NOS3756_11960, NOS3756_15320.
(6) 3-Oxohexanoyl-[acp] <=> (3R)-3-Hydroxyhexanoyl-[acyl-carrier protein]. (3R)-3-Hydroxyhexanoyl-[acyl-carrier protein] + NADP+ <=> 3-Oxohexanoyl-[acp] + NADPH + H+ (R04953, EC 1.1.1.100). Catalysed by 3-oxoacyl-[acyl-carrier protein] reductase: NOS3756_01030, fabG.
(7) (3R)-3-Hydroxyhexanoyl-[acyl-carrier protein] <=> trans-Hex-2-enoyl-[acp]. (3R)-3-Hydroxyhexanoyl-[acyl-carrier protein] <=> trans-Hex-2-enoyl-[acp] + H2O (R04954, EC 4.2.1.59). Catalysed by 3-hydroxyacyl-[acyl-carrier-protein] dehydratase: fabZ.
(8) trans-Hex-2-enoyl-[acp] <=> Hexanoyl-[acp]. Hexanoyl-[acp] + NAD+ <=> trans-Hex-2-enoyl-[acp] + NADH + H+ (R04955, EC 1.3.1.9). Catalysed by enoyl-[acyl-carrier protein] reductase I: NOS3756_03420. Alternatively: Hexanoyl-[acp] + NADP+ <=> trans-Hex-2-enoyl-[acp] + NADPH + H+ (R04956, EC 1.3.1.10, 1.3.1.104). Catalysed by enoyl-[acyl-carrier protein] reductase I: NOS3756_03420; enoyl-[acyl-carrier protein] reductase III: NOS3756_03710.
(9) Hexanoyl-[acp] + Malonyl-[acyl-carrier protein] => 3-Oxooctanoyl-[acp]. Hexanoyl-[acp] + Malonyl-[acyl-carrier protein] <=> 3-Oxooctanoyl-[acp] + CO2 + Acyl-carrier protein (R04957, EC 2.3.1.179). Catalysed by 3-oxoacyl-[acyl-carrier-protein] synthase II: NOS3756_11960, NOS3756_15320.
(10) 3-Oxooctanoyl-[acp] <=> (3R)-3-Hydroxyoctanoyl-[acyl-carrier protein]. (3R)-3-Hydroxyoctanoyl-[acyl-carrier protein] + NADP+ <=> 3-Oxooctanoyl-[acp] + NADPH + H+ (R04536, EC 1.1.1.100). Catalysed by 3-oxoacyl-[acyl-carrier protein] reductase: NOS3756_01030, fabG.
(11) (3R)-3-Hydroxyoctanoyl-[acyl-carrier protein] <=> trans-Oct-2-enoyl-[acp]. (3R)-3-Hydroxyoctanoyl-[acyl-carrier protein] <=> trans-Oct-2-enoyl-[acp] + H2O (R04537, EC 4.2.1.59). Catalysed by 3-hydroxyacyl-[acyl-carrier-protein] dehydratase: fabZ.
(12) trans-Oct-2-enoyl-[acp] <=> Octanoyl-[acp]. Octanoyl-[acp] + NAD+ <=> trans-Oct-2-enoyl-[acp] + NADH + H+ (R04958, EC 1.3.1.9). Catalysed by enoyl-[acyl-carrier protein] reductase I: NOS3756_03420. Alternatively: Octanoyl-[acp] + NADP+ <=> trans-Oct-2-enoyl-[acp] + NADPH + H+ (R04959, EC 1.3.1.10, 1.3.1.104). Catalysed by enoyl-[acyl-carrier protein] reductase I: NOS3756_03420; enoyl-[acyl-carrier protein] reductase III: NOS3756_03710.
(13) Octanoyl-[acp] + Malonyl-[acyl-carrier protein] => 3-Oxodecanoyl-[acp]. Octanoyl-[acp] + Malonyl-[acyl-carrier protein] <=> 3-Oxodecanoyl-[acp] + CO2 + Acyl-carrier protein (R04960, EC 2.3.1.179). Catalysed by 3-oxoacyl-[acyl-carrier-protein] synthase II: NOS3756_11960, NOS3756_15320.
(14) 3-Oxodecanoyl-[acp] <=> (3R)-3-Hydroxydecanoyl-[acyl-carrier protein]. (3R)-3-Hydroxydecanoyl-[acyl-carrier protein] + NADP+ <=> 3-Oxodecanoyl-[acp] + NADPH (R04534, EC 1.1.1.100). Catalysed by 3-oxoacyl-[acyl-carrier protein] reductase: NOS3756_01030, fabG.
(15) (3R)-3-Hydroxydecanoyl-[acyl-carrier protein] <=> trans-Dec-2-enoyl-[acp]. (3R)-3-Hydroxydecanoyl-[acyl-carrier protein] <=> trans-Dec-2-enoyl-[acp] + H2O (R04535, EC 4.2.1.59). Catalysed by 3-hydroxyacyl-[acyl-carrier-protein] dehydratase: fabZ.
(16) trans-Dec-2-enoyl-[acp] <=> Decanoyl-[acp]. Decanoyl-[acp] + NAD+ <=> trans-Dec-2-enoyl-[acp] + NADH + H+ (R04961, EC 1.3.1.9). Catalysed by enoyl-[acyl-carrier protein] reductase I: NOS3756_03420. Alternatively: Decanoyl-[acp] + NADP+ <=> trans-Dec-2-enoyl-[acp] + NADPH + H+ (R04962, EC 1.3.1.10, 1.3.1.104). Catalysed by enoyl-[acyl-carrier protein] reductase I: NOS3756_03420; enoyl-[acyl-carrier protein] reductase III: NOS3756_03710.
(17) Decanoyl-[acp] + Malonyl-[acyl-carrier protein] => 3-Oxododecanoyl-[acp]. Decanoyl-[acp] + Malonyl-[acyl-carrier protein] <=> 3-Oxododecanoyl-[acp] + CO2 + Acyl-carrier protein (R04963, EC 2.3.1.179). Catalysed by 3-oxoacyl-[acyl-carrier-protein] synthase II: NOS3756_11960, NOS3756_15320.
(18) 3-Oxododecanoyl-[acp] <=> (3R)-3-Hydroxydodecanoyl-[acyl-carrier protein]. (3R)-3-Hydroxydodecanoyl-[acyl-carrier protein] + NADP+ <=> 3-Oxododecanoyl-[acp] + NADPH + H+ (R04964, EC 1.1.1.100). Catalysed by 3-oxoacyl-[acyl-carrier protein] reductase: NOS3756_01030, fabG.
(19) (3R)-3-Hydroxydodecanoyl-[acyl-carrier protein] <=> trans-Dodec-2-enoyl-[acp]. (3R)-3-Hydroxydodecanoyl-[acyl-carrier protein] <=> trans-Dodec-2-enoyl-[acp] + H2O (R04965, EC 4.2.1.59). Catalysed by 3-hydroxyacyl-[acyl-carrier-protein] dehydratase: fabZ.
(20) trans-Dodec-2-enoyl-[acp] <=> Dodecanoyl-[acyl-carrier protein]. Dodecanoyl-[acyl-carrier protein] + NAD+ <=> trans-Dodec-2-enoyl-[acp] + NADH + H+ (R04724, EC 1.3.1.9). Catalysed by enoyl-[acyl-carrier protein] reductase I: NOS3756_03420. Alternatively: Dodecanoyl-[acyl-carrier protein] + NADP+ <=> trans-Dodec-2-enoyl-[acp] + NADPH + H+ (R04725, EC 1.3.1.10, 1.3.1.104). Catalysed by enoyl-[acyl-carrier protein] reductase I: NOS3756_03420; enoyl-[acyl-carrier protein] reductase III: NOS3756_03710.
(21) Dodecanoyl-[acyl-carrier protein] + Malonyl-[acyl-carrier protein] => 3-Oxotetradecanoyl-[acp]. Dodecanoyl-[acyl-carrier protein] + Malonyl-[acyl-carrier protein] <=> 3-Oxotetradecanoyl-[acp] + CO2 + Acyl-carrier protein (R04726, EC 2.3.1.179). Catalysed by 3-oxoacyl-[acyl-carrier-protein] synthase II: NOS3756_11960, NOS3756_15320.
(22) 3-Oxotetradecanoyl-[acp] <=> (3R)-3-Hydroxytetradecanoyl-[acyl-carrier protein]. (3R)-3-Hydroxytetradecanoyl-[acyl-carrier protein] + NADP+ <=> 3-Oxotetradecanoyl-[acp] + NADPH + H+ (R04566, EC 1.1.1.100). Catalysed by 3-oxoacyl-[acyl-carrier protein] reductase: NOS3756_01030, fabG.
(23) (3R)-3-Hydroxytetradecanoyl-[acyl-carrier protein] <=> trans-Tetradec-2-enoyl-[acp]. (3R)-3-Hydroxytetradecanoyl-[acyl-carrier protein] <=> trans-Tetradec-2-enoyl-[acp] + H2O (R04568, EC 4.2.1.59). Catalysed by 3-hydroxyacyl-[acyl-carrier-protein] dehydratase: fabZ.
(24) trans-Tetradec-2-enoyl-[acp] <=> Tetradecanoyl-[acp]. Tetradecanoyl-[acp] + NAD+ <=> trans-Tetradec-2-enoyl-[acp] + NADH + H+ (R04966, EC 1.3.1.9). Catalysed by enoyl-[acyl-carrier protein] reductase I: NOS3756_03420. Alternatively: Tetradecanoyl-[acp] + NADP+ <=> trans-Tetradec-2-enoyl-[acp] + NADPH + H+ (R04967, EC 1.3.1.10, 1.3.1.104). Catalysed by enoyl-[acyl-carrier protein] reductase I: NOS3756_03420; enoyl-[acyl-carrier protein] reductase III: NOS3756_03710.
(25) Tetradecanoyl-[acp] + Malonyl-[acyl-carrier protein] => 3-Oxohexadecanoyl-[acp]. Tetradecanoyl-[acp] + Malonyl-[acyl-carrier protein] <=> 3-Oxohexadecanoyl-[acp] + CO2 + Acyl-carrier protein (R04968, EC 2.3.1.179). Catalysed by 3-oxoacyl-[acyl-carrier-protein] synthase II: NOS3756_11960, NOS3756_15320.
(26) 3-Oxohexadecanoyl-[acp] <=> (3R)-3-Hydroxypalmitoyl-[acyl-carrier protein]. (3R)-3-Hydroxypalmitoyl-[acyl-carrier protein] + NADP+ <=> 3-Oxohexadecanoyl-[acp] + NADPH + H+ (R04543, EC 1.1.1.100). Catalysed by 3-oxoacyl-[acyl-carrier protein] reductase: NOS3756_01030, fabG.
(27) (3R)-3-Hydroxypalmitoyl-[acyl-carrier protein] <=> trans-Hexadec-2-enoyl-[acp]. (3R)-3-Hydroxypalmitoyl-[acyl-carrier protein] <=> trans-Hexadec-2-enoyl-[acp] + H2O (R04544, EC 4.2.1.59). Catalysed by 3-hydroxyacyl-[acyl-carrier-protein] dehydratase: fabZ.
(28) trans-Hexadec-2-enoyl-[acp] <=> Hexadecanoyl-[acp]. Hexadecanoyl-[acp] + NAD+ <=> trans-Hexadec-2-enoyl-[acp] + NADH + H+ (R04969, EC 1.3.1.9). Catalysed by enoyl-[acyl-carrier protein] reductase I: NOS3756_03420. Alternatively: Hexadecanoyl-[acp] + NADP+ <=> trans-Hexadec-2-enoyl-[acp] + NADPH + H+ (R04970, EC 1.3.1.10, 1.3.1.104). Catalysed by enoyl-[acyl-carrier protein] reductase I: NOS3756_03420; enoyl-[acyl-carrier protein] reductase III: NOS3756_03710.

[Fatty acid biosynthesis, initiation (module M00082, complete in this genome)]
(1) Acetyl-CoA <=> Malonyl-CoA. ATP + Acetyl-CoA + HCO3- <=> ADP + Orthophosphate + Malonyl-CoA (R00742, EC 6.4.1.2). Catalysed by acetyl-CoA carboxylase, biotin carboxylase subunit: accC (NOS3756_51910); acetyl-CoA carboxylase carboxyl transferase subunit alpha: accA (NOS3756_54740); acetyl-CoA carboxylase carboxyl transferase subunit beta: NOS3756_25680; acetyl-CoA carboxylase biotin carboxyl carrier protein: NOS3756_28650.
(2) Malonyl-CoA => Malonyl-[acyl-carrier protein]. Malonyl-CoA + Acyl-carrier protein <=> CoA + Malonyl-[acyl-carrier protein] (R01626, EC 2.3.1.39). Catalysed by [acyl-carrier-protein] S-malonyltransferase: NOS3756_18550.
(3) From the substrate of step 1: Acetyl-CoA => Acetyl-[acyl-carrier protein]. Reaction R01624. No gene is listed for this step.
(4) Acetyl-[acyl-carrier protein] + Malonyl-[acyl-carrier protein] => Acetoacetyl-[acp]. Reaction R04355 (NOS3756_11960, NOS3756_15320), as in step 1 of module M00083.
Alternative to steps 3-4: Acetyl-CoA + Malonyl-[acyl-carrier protein] => Acetoacetyl-[acp]. Acetyl-CoA + Malonyl-[acyl-carrier protein] <=> Acetoacetyl-[acp] + CoA + CO2 (R10707, EC 2.3.1.180). Catalysed by 3-oxoacyl-[acyl-carrier-protein] synthase III: NOS3756_18540.

[Further reactions]
Hexadecanoic acid => Palmitoyl-CoA. ATP + Hexadecanoic acid + CoA <=> AMP + Palmitoyl-CoA + Diphosphate (R01280, EC 6.2.1.3). Catalysed by long-chain-fatty-acid---CoA ligase: NOS3756_03090, NOS3756_24780.
Acyl-[acyl-carrier protein] + Malonyl-[acyl-carrier protein] => 3-Oxoacyl-[acyl-carrier protein]. Acyl-[acyl-carrier protein] + Malonyl-[acyl-carrier protein] <=> 3-Oxoacyl-[acyl-carrier protein] + CO2 + Acyl-carrier protein (R02768, EC 2.3.1.179). Catalysed by 3-oxoacyl-[acyl-carrier-protein] synthase II: NOS3756_11960, NOS3756_15320.
3-Oxoacyl-[acyl-carrier protein] <=> (3R)-3-Hydroxyacyl-[acyl-carrier protein]. (3R)-3-Hydroxyacyl-[acyl-carrier protein] + NADP+ <=> 3-Oxoacyl-[acyl-carrier protein] + NADPH + H+ (R02767, EC 1.1.1.100). Catalysed by 3-oxoacyl-[acyl-carrier protein] reductase: NOS3756_01030, fabG.
(3R)-3-Hydroxyacyl-[acyl-carrier protein] <=> trans-2,3-Dehydroacyl-[acyl-carrier protein]. (3R)-3-Hydroxyacyl-[acyl-carrier protein] <=> trans-2,3-Dehydroacyl-[acyl-carrier protein] + H2O (R10208, EC 4.2.1.59). Catalysed by 3-hydroxyacyl-[acyl-carrier-protein] dehydratase: fabZ.
trans-2,3-Dehydroacyl-[acyl-carrier protein] <=> Acyl-[acyl-carrier protein]. Acyl-[acyl-carrier protein] + NAD+ <=> trans-2,3-Dehydroacyl-[acyl-carrier protein] + NADH + H+ (R01403, EC 1.3.1.9). Catalysed by enoyl-[acyl-carrier protein] reductase I: NOS3756_03420.
trans-2,3-Dehydroacyl-[acyl-carrier protein] <=> Acyl-[acyl-carrier protein]. Acyl-[acyl-carrier protein] + NADP+ <=> trans-2,3-Dehydroacyl-[acyl-carrier protein] + NADPH + H+ (R01404, EC 1.3.1.10, 1.3.1.104). Catalysed by enoyl-[acyl-carrier protein] reductase I: NOS3756_03420; enoyl-[acyl-carrier protein] reductase III: NOS3756_03710.
Hexadecanoyl-[acp] + Malonyl-[acyl-carrier protein] => 3-Oxostearoyl-[acp]. Hexadecanoyl-[acp] + Malonyl-[acyl-carrier protein] <=> 3-Oxostearoyl-[acp] + Acyl-carrier protein + CO2 (R07762, EC 2.3.1.179). Catalysed by 3-oxoacyl-[acyl-carrier-protein] synthase II: NOS3756_11960, NOS3756_15320.
3-Oxostearoyl-[acp] <=> (3R)-3-Hydroxyoctadecanoyl-[acyl-carrier protein]. 3-Oxostearoyl-[acp] + NADPH + H+ <=> (3R)-3-Hydroxyoctadecanoyl-[acyl-carrier protein] + NADP+ (R07763, EC 1.1.1.100). Catalysed by 3-oxoacyl-[acyl-carrier protein] reductase: NOS3756_01030, fabG.
(3R)-3-Hydroxyoctadecanoyl-[acyl-carrier protein] <=> (2E)-Octadecenoyl-[acp]. (3R)-3-Hydroxyoctadecanoyl-[acyl-carrier protein] <=> (2E)-Octadecenoyl-[acp] + H2O (R07764, EC 2.3.1.-, 4.2.1.-). Catalysed by 3-hydroxyacyl-[acyl-carrier-protein] dehydratase: fabZ.
(2E)-Octadecenoyl-[acp] <=> Octadecanoyl-[acyl-carrier protein]. (2E)-Octadecenoyl-[acp] + NADH + H+ <=> Octadecanoyl-[acyl-carrier protein] + NAD+ (R07765, EC 1.3.1.9). Catalysed by enoyl-[acyl-carrier protein] reductase I: NOS3756_03420.
Long-chain fatty acid => Long-chain acyl-CoA. ATP + Long-chain fatty acid + CoA <=> AMP + Diphosphate + Long-chain acyl-CoA (R00390, EC 6.2.1.3). Catalysed by long-chain-fatty-acid---CoA ligase: NOS3756_03090, NOS3756_24780.

[Other genes on the map]
NOS3756_15310: acyl carrier protein [K02078]
dltC (NOS3756_24790): D-alanine--poly(phosphoribitol) ligase subunit 2 [K02078]

[Modules complete in this genome]
beta-Oxidation, acyl-CoA synthesis (M00086)
Fatty acid biosynthesis, initiation (M00082)
Fatty acid biosynthesis, elongation (M00083)
